Transport in Clostridium symbiosum WAL 14163
Subsystem of EMBL GEMs Clostridium symbiosum WAL 14163, a genome-scale metabolic model of Clostridium symbiosum WAL 14163. It holds 81 reactions and 94 genes.
The model file names no subsystems; reactions are grouped by the subsystem or pathway that their identifiers have in BiGG, VMH, KEGG or MetaCyc, so a group may be only a fragment of its pathway.

1. 2 Phosphoglycolate transport inout via proton symport (2PGLYCt6)
   H+ [extracellular space] + 2-Phosphoglycolate [extracellular space] <-> 2-Phosphoglycolate [cytosol] + H+ [cytosol]

2. 5 Methylthio D ribose transport inout via proton symport (5MTRt2)
   5-Methylthio-D-ribose [extracellular space] + H+ [extracellular space] <-> 5-Methylthio-D-ribose [cytosol] + H+ [cytosol]

3. 4 aminobenzoate extracellular to cytosol (ABZtex)
   4-Aminobenzoate [extracellular space] <-> 4-Aminobenzoate [cytosol]

4. L-alanine transport via ABC system (ALAabc)
   ATP [cytosol] + H2O [cytosol] + L-Alanine [extracellular space] -> ADP [cytosol] + L-Alanine [cytosol] + H+ [cytosol] + Phosphate [cytosol]
   Genes: QMP28_RS21055 [WP_003497733_1] and QMP28_RS12525 [WP_003504114_1] and QMP28_RS12520 [WP_003504116_1] and QMP28_RS12515 [WP_003504118_1] and WP_003504120.1

5. L-arabinose transport via proton symport (ARBt2r)
   L-Arabinose [extracellular space] + H+ [extracellular space] <-> L-Arabinose [cytosol] + H+ [cytosol]

6. L aspartate reversible transport via proton symport (ASPt2r)
   L-Aspartate [extracellular space] + H+ [extracellular space] <-> L-Aspartate [cytosol] + H+ [cytosol]
   Genes: QMP28_RS13675 [WP_003506777_1]

7. Beta Alanine transport in via proton symport (BALAt2r)
   Beta-Alanine [extracellular space] + H+ [extracellular space] -> Beta-Alanine [cytosol] + H+ [cytosol]

8. Cadmium transport out via ABC system (CD2abc1), EC 3.6.3.46
   ATP [cytosol] + Cadmium [cytosol] + H2O [cytosol] -> ADP [cytosol] + H+ [cytosol] + Phosphate [cytosol] + Cadmium [extracellular space]
   Genes: WP_003500328.1 or WP_003503852.1

9. Cadminum transport out via antiport (CD2t4)
   Cadmium [cytosol] + H+ [extracellular space] + Potassium [extracellular space] -> H+ [cytosol] + Potassium [cytosol] + Cadmium [extracellular space]
   Genes: WP_003498025.1

10. Oligo-cellulose (6) transport via ABC system (CEL6abc)
   ATP [cytosol] + H2O [cytosol] + Cellulose (n=6 repeating units) [extracellular space] -> ADP [cytosol] + H+ [cytosol] + Phosphate [cytosol] + Cellulose (n=6 repeating units) [cytosol]

11. Choline transport via ABC system (CHLabc)
   ATP [cytosol] + H2O [cytosol] + Choline [extracellular space] -> ADP [cytosol] + Choline [cytosol] + H+ [cytosol] + Phosphate [cytosol]
   Genes: WP_003498511.1 and WP_003501283.1

12. Citrate transport in via Mg complex (CITt10)
   Citrate [extracellular space] + H+ [extracellular space] + Magnesium [extracellular space] -> Citrate [cytosol] + H+ [cytosol] + Magnesium [cytosol]
   Genes: QMP28_RS08905 [WP_003498966_1]

13. Citrate transport in via Mn complex (CITt11)
   Citrate [extracellular space] + H+ [extracellular space] + Mn2+ [extracellular space] -> Citrate [cytosol] + H+ [cytosol] + Mn2+ [cytosol]
   Genes: QMP28_RS08905 [WP_003498966_1]

14. Citrate transport in via Ni complex (CITt12)
   Citrate [extracellular space] + H+ [extracellular space] + Nickel [extracellular space] -> Citrate [cytosol] + H+ [cytosol] + Nickel [cytosol]
   Genes: QMP28_RS08905 [WP_003498966_1]

15. Citrate transport in via Co complex (CITt13)
   Citrate [extracellular space] + Co2+ [extracellular space] + H+ [extracellular space] -> Citrate [cytosol] + Co2+ [cytosol] + H+ [cytosol]
   Genes: QMP28_RS08905 [WP_003498966_1]

16. COAt
   Coenzyme A [extracellular space] <-> Coenzyme A [cytosol]

17. Cytosine transport in via proton symport (CSNt2)
   Cytosine [extracellular space] + H+ [extracellular space] -> Cytosine [cytosol] + H+ [cytosol]
   Genes: WP_044911139.1

18. Copper export via ATPase (Cut1), EC 3.6.3.4
   ATP [cytosol] + Cu2+ [cytosol] + H2O [cytosol] -> ADP [cytosol] + H+ [cytosol] + Phosphate [cytosol] + Cu2+ [extracellular space]
   Genes: WP_004461946.1

19. D-alanine transport via proton symport (DALAt2r)
   D-Alanine [extracellular space] + H+ [extracellular space] <-> D-Alanine [cytosol] + H+ [cytosol]
   Genes: WP_003497529.1 or QMP28_RS09900 [WP_003498554_1] or QMP28_RS08695 [WP_003499063_1]

20. Dodecanoate transport via proton symport (DDCAt2pp)
   Dodecanoate (n-C12:0) [periplasm] + H+ [periplasm] -> Dodecanoate (n-C12:0) [cytosol] + H+ [cytosol]
   Genes: WP_004462213.1

21. Dipeptide transport via ABC system  cgly (DIPEPabc15)
   ATP [cytosol] + H2O [cytosol] + Cys-Gly [extracellular space] -> ADP [cytosol] + Cys-Gly [cytosol] + H+ [cytosol] + Phosphate [cytosol]
   Genes: WP_003503266.1 and WP_003503268.1 and QMP28_RS13555 [WP_003506831_1] and WP_004462327.1

22. D-serine transport via proton symport (DSERt2)
   H+ [extracellular space] + D-Serine [extracellular space] <-> H+ [cytosol] + D-Serine [cytosol]
   Genes: WP_003497529.1

23. Ethanolamine transport inout via proton symport (ETHAt6)
   Ethanolamine [extracellular space] + H+ [extracellular space] -> Ethanolamine [cytosol] + H+ [cytosol]
   Genes: WP_081459698.1

24. Iron (II) transport via ABC system (FE2abc)
   ATP [cytosol] + H2O [cytosol] + Fe2+ [extracellular space] -> ADP [cytosol] + Fe2+ [cytosol] + H+ [cytosol] + Phosphate [cytosol]
   Genes: WP_003502136.1 or WP_003508714.1 or (WP_003497296.1 and QMP28_RS19975 [WP_003497298_1])

25. Folate transport via proton simport (FOLt)
   H+ [extracellular space] + Folate [extracellular space] <-> H+ [cytosol] + Folate [cytosol]

26. Formate transport in via proton symport (FORt2)
   Formate [extracellular space] + H+ [extracellular space] -> Formate [cytosol] + H+ [cytosol]
   Genes: QMP28_RS02965 [WP_003502836_1]

27. D-fructose transport via PEP:Pyr PTS (FRUpts)
   Phosphoenolpyruvate [cytosol] + D-Fructose [extracellular space] -> D-Fructose 1-phosphate [cytosol] + Pyruvate [cytosol]
   Genes: WP_003500001.1 or (ptsP [WP_003499559_1] and WP_003500001.1 and QMP28_RS07480 [WP_003501896_1])

28. Fumarate reversible transport via symport (FUMt2r)
   Fumarate [extracellular space] + H+ [extracellular space] <-> Fumarate [cytosol] + H+ [cytosol]
   Genes: WP_003503258.1

29. D-galactose transport via ABC system (GALabc), EC 3.6.3.17
   ATP [cytosol] + H2O [cytosol] + D-Galactose [extracellular space] -> ADP [cytosol] + D-Galactose [cytosol] + H+ [cytosol] + Phosphate [cytosol]
   Genes: QMP28_RS10355 [WP_004462109_1] or (WP_003507813.1 and WP_003507814.1 and QMP28_RS10355 [WP_004462109_1])

30. Galactitol transport via PEP:Pyr PTS (GALTpts)
   Phosphoenolpyruvate [cytosol] + Galactitol [extracellular space] -> Galactitol 1-phosphate [cytosol] + Pyruvate [cytosol]

31. D-gluconate transport via proton symport, reversible (GLCNt2r)
   D-Gluconate [extracellular space] + H+ [extracellular space] <-> D-Gluconate [cytosol] + H+ [cytosol]

32. D-glucuronate transport via proton symport, reversible (GLCURt2r)
   D-Glucuronate [extracellular space] + H+ [extracellular space] <-> D-Glucuronate [cytosol] + H+ [cytosol]

33. L-glutamate transport via ABC system (GLUabc), EC 3.6.3.21
   ATP [cytosol] + H2O [cytosol] + L-Glutamate [extracellular space] -> ADP [cytosol] + L-Glutamate [cytosol] + H+ [cytosol] + Phosphate [cytosol]
   Genes: QMP28_RS05510 [WP_003502071_1] and WP_024739604.1

34. L glutamate transport via proton symport  reversible (GLUt2r)
   L-Glutamate [extracellular space] + H+ [extracellular space] <-> L-Glutamate [cytosol] + H+ [cytosol]
   Genes: gltS [WP_003497203_1] or WP_003498634.1 or QMP28_RS13675 [WP_003506777_1] or QMP28_RS13725 [WP_003510643_1] or WP_044902417.1

35. Na+/glutamate symport (GLUt4)
   L-Glutamate [extracellular space] + Sodium [extracellular space] -> L-Glutamate [cytosol] + Sodium [cytosol]
   Genes: gltS [WP_003498078_1] or WP_003498634.1 or QMP28_RS13725 [WP_003510643_1]

36. Glycine betaine transport via ABC system (GLYBabc)
   ATP [cytosol] + H2O [cytosol] + Glycine betaine [extracellular space] -> ADP [cytosol] + Glycine betaine [cytosol] + H+ [cytosol] + Phosphate [cytosol]
   Genes: WP_003498511.1 and WP_003501283.1

37. Glycine betaine transport via proton symport, reversible (GLYBt2r)
   Glycine betaine [extracellular space] + H+ [extracellular space] <-> Glycine betaine [cytosol] + H+ [cytosol]
   Genes: WP_003498362.1 or QMP28_RS22850 [WP_003498374_1]

38. Sn-Glycerol 3-phosphate transport via ABC system (GLYC3Pabc), EC 3.6.3.20
   ATP [cytosol] + H2O [cytosol] + Glycerol 3-phosphate [extracellular space] -> ADP [cytosol] + Glycerol 3-phosphate [cytosol] + H+ [cytosol] + Phosphate [cytosol]
   Genes: (WP_003498465.1 and WP_003498467.1 and QMP28_RS10135 [WP_003498469_1]) or (WP_003498467.1 and QMP28_RS10135 [WP_003498469_1] and WP_003500244.1 and QMP28_RS02615 [WP_003502683_1])

39. Hexadecanoate transport via proton symport (HDCAt2pp)
   H+ [periplasm] + Hexadecanoate (n-C16:0) [periplasm] -> H+ [cytosol] + Hexadecanoate (n-C16:0) [cytosol]
   Genes: WP_003497626.1

40. L-histidine transport via ABC system (HISabc), EC 3.6.3.21
   ATP [cytosol] + H2O [cytosol] + L-Histidine [extracellular space] -> ADP [cytosol] + H+ [cytosol] + L-Histidine [cytosol] + Phosphate [cytosol]

41. Isocitrate transport in via Mg complex (ICITt10)
   H+ [extracellular space] + Magnesium [extracellular space] + Isocitrate [extracellular space] -> H+ [cytosol] + Isocitrate [cytosol] + Magnesium [cytosol]
   Genes: QMP28_RS08905 [WP_003498966_1]

42. L-isoleucine transport via ABC system (ILEabc)
   ATP [cytosol] + H2O [cytosol] + L-Isoleucine [extracellular space] -> ADP [cytosol] + H+ [cytosol] + L-Isoleucine [cytosol] + Phosphate [cytosol]
   Genes: QMP28_RS21055 [WP_003497733_1] and QMP28_RS12525 [WP_003504114_1] and QMP28_RS12520 [WP_003504116_1] and QMP28_RS12515 [WP_003504118_1] and WP_003504120.1

43. L isoleucine reversible transport via proton symport (ILEt2r)
   H+ [extracellular space] + L-Isoleucine [extracellular space] <-> H+ [cytosol] + L-Isoleucine [cytosol]
   Genes: WP_003501602.1 or (WP_003501871.1 and WP_009295788.1)

44. Potassium transport via uniport (facilitated diffusion) (Kt1)
   Potassium [extracellular space] -> Potassium [cytosol]
   Genes: QMP28_RS04285 [WP_003501278_1] and WP_003501280.1

45. L-leucine transport via ABC system (LEUabc)
   ATP [cytosol] + H2O [cytosol] + L-Leucine [extracellular space] -> ADP [cytosol] + H+ [cytosol] + L-Leucine [cytosol] + Phosphate [cytosol]
   Genes: QMP28_RS21055 [WP_003497733_1] and QMP28_RS12525 [WP_003504114_1] and QMP28_RS12520 [WP_003504116_1] and QMP28_RS12515 [WP_003504118_1] and WP_003504120.1

46. L leucine reversible transport via proton symport (LEUt2r)
   H+ [extracellular space] + L-Leucine [extracellular space] <-> H+ [cytosol] + L-Leucine [cytosol]
   Genes: WP_003501602.1 or (WP_003501871.1 and WP_009295788.1)

47. D malate transport in via proton symport (MAL_Dt2)
   H+ [extracellular space] + D-Malate [extracellular space] -> H+ [cytosol] + D-Malate [cytosol]

48. Malate HNa lactate antiporter (MALt10)
   L-Lactate [cytosol] + Sodium [cytosol] + 2 H+ [extracellular space] + L-Malate [extracellular space] -> 2 H+ [cytosol] + L-Malate [cytosol] + L-Lactate [extracellular space] + Sodium [extracellular space]
   Genes: nhaC [WP_003500870_1]

49. L malate reversible transport via proton symport (MALt2r)
   H+ [extracellular space] + L-Malate [extracellular space] <-> H+ [cytosol] + L-Malate [cytosol]
   Genes: WP_003503258.1

50. Namalate symporter (MALt4)
   L-Malate [extracellular space] + Sodium [extracellular space] -> L-Malate [cytosol] + Sodium [cytosol]
   Genes: WP_003502757.1

51. Maltose transport via ABC system (MALTabc), EC 3.6.3.19
   ATP [cytosol] + H2O [cytosol] + Maltose [extracellular space] -> ADP [cytosol] + H+ [cytosol] + Maltose [cytosol] + Phosphate [cytosol]

52. Maltotriose transport via ABC system (MALTTRabc), EC 3.6.3
   ATP [cytosol] + H2O [cytosol] + Maltotriose [extracellular space] -> ADP [cytosol] + H+ [cytosol] + Maltotriose [cytosol] + Phosphate [cytosol]

53. L-methionine transport via ABC system (METabc)
   ATP [cytosol] + H2O [cytosol] + L-Methionine [extracellular space] -> ADP [cytosol] + H+ [cytosol] + L-Methionine [cytosol] + Phosphate [cytosol]
   Genes: WP_003506953.1 and QMP28_RS13245 [WP_004462388_1] and QMP28_RS13240 [WP_004462389_1]

54. Magnesium transport in/out via permease (no H+) (MGt5)
   Magnesium [extracellular space] -> Magnesium [cytosol]
   Genes: QMP28_RS08335 [WP_003499174_1] or WP_003501618.1

55. Manganese transport in via proton symport (MNt2)
   H+ [extracellular space] + Mn2+ [extracellular space] -> H+ [cytosol] + Mn2+ [cytosol]
   Genes: QMP28_RS19535 [WP_003497160_1]

56. Sodium proton antiporter (H:NA is 2) (NAt3_2)
   Sodium [cytosol] + 2 H+ [extracellular space] -> 2 H+ [cytosol] + Sodium [extracellular space]
   Genes: WP_003497604.1 or (WP_003502848.1 and nhaC [WP_024738995_1])

57. Nitrite transport in via proton symport, reversible (NO2t2r)
   H+ [extracellular space] + Nitrite [extracellular space] <-> H+ [cytosol] + Nitrite [cytosol]

58. O-antigen unit (O5) translocase (OAO5t3pp)
   H+ [periplasm] + Undecaprenyl diphosphate galactose-rhamnose-mannose-abequose-acetyl [cytosol] -> H+ [cytosol] + Undecaprenyl diphosphate galactose-rhamnose-mannose-abequose-acetyl [periplasm]

59. O-antigen unit (O5) translocase (OAO5t3ex)
   Undecaprenyl diphosphate galactose-rhamnose-mannose-abequose-acetyl [periplasm] -> Undecaprenyl diphosphate galactose-rhamnose-mannose-abequose-acetyl [extracellular space]

60. Phosphate transport via ABC system (PIabc), EC 3.6.3.27
   ATP [cytosol] + H2O [cytosol] + Phosphate [extracellular space] -> ADP [cytosol] + H+ [cytosol] + 2 Phosphate [cytosol]
   Genes: pstB [WP_003501535_1] or (QMP28_RS18930 [WP_003501531_1] and pstC [WP_003501533_1] and pstA [WP_003501534_1] and pstB [WP_003501535_1])

61. Phosphate transport in/out via three Na+ symporter (PIt7)
   3 Sodium [extracellular space] + Phosphate [extracellular space] -> 3 Sodium [cytosol] + Phosphate [cytosol]
   Genes: WP_003498929.1

62. L-proline transport via ABC system (PROabc)
   ATP [cytosol] + H2O [cytosol] + L-Proline [extracellular space] -> ADP [cytosol] + H+ [cytosol] + Phosphate [cytosol] + L-Proline [cytosol]
   Genes: WP_003498511.1 and WP_003501283.1

63. Raffinose transport in via proton symport (RAFFINt2)
   H+ [extracellular space] + Raffinose [extracellular space] -> H+ [cytosol] + Raffinose [cytosol]

64. D-ribose transport via ABC system (RIBabc), EC 3.6.3.17
   ATP [cytosol] + H2O [cytosol] + D-Ribose [extracellular space] -> ADP [cytosol] + H+ [cytosol] + Phosphate [cytosol] + D-Ribose [cytosol]
   Genes: WP_003504920.1 and WP_003504922.1 and QMP28_RS18265 [WP_003504924_1] and QMP28_RS18260 [WP_003504926_1]

65. Riboflavin transport in via proton symport (RIBFLVt2)
   H+ [extracellular space] + Riboflavin [extracellular space] -> H+ [cytosol] + Riboflavin [cytosol]
   Genes: QMP28_RS02015 [WP_003500801_1]

66. Ferredoxin:NAD oxidoreductase ( 2 protons traslocation) (RNF)
   3 H+ [cytosol] + Nicotinamide adenine dinucleotide [cytosol] + Ferredoxin (reduced form 4:2) [cytosol] -> Nicotinamide adenine dinucleotide - reduced [cytosol] + 2 H+ [extracellular space] + Ferredoxin (oxidized form 4:2) [cytosol]
   Genes: rsxC [WP_003503588_1] and QMP28_RS15230 [WP_003503590_1] and QMP28_RS15225 [WP_003503592_1] and WP_003503594.1 and rsxA [WP_003503595_1] and QMP28_RS15210 [WP_003503596_1]

67. Sulfate transport in via proton symport (SO4t2)
   H+ [extracellular space] + Sulfate [extracellular space] -> H+ [cytosol] + Sulfate [cytosol]
   Genes: WP_003498344.1

68. Sulfur diffusion (St)
   Sulfur [extracellular space] <-> Sulfur [cytosol]
   Genes: none (spontaneous)

69. Tartrate/succinate antiporter (TARTRt7)
   Succinate [cytosol] + L-tartrate [extracellular space] <-> L-tartrate [cytosol] + Succinate [extracellular space]

70. Taurine transport via ABC system (TAURabc), EC 3.6.3.36
   ATP [cytosol] + H2O [cytosol] + Taurine [extracellular space] -> ADP [cytosol] + H+ [cytosol] + Phosphate [cytosol] + Taurine [cytosol]
   Genes: WP_003499094.1 and WP_003499097.1 and WP_003499099.1

71. L threonine reversible transport via proton symport (THRt2r)
   H+ [extracellular space] + L-Threonine [extracellular space] <-> H+ [cytosol] + L-Threonine [cytosol]
   Genes: WP_003501861.1

72. Tetradecanoate transport via proton symport (TTDCAt2pp)
   H+ [periplasm] + Tetradecanoate (n-C14:0) [periplasm] -> H+ [cytosol] + Tetradecanoate (n-C14:0) [cytosol]
   Genes: WP_004462213.1

73. Uracil transport in via proton symport (URAt2)
   H+ [extracellular space] + Uracil [extracellular space] -> H+ [cytosol] + Uracil [cytosol]
   Genes: WP_003498550.1 or QMP28_RS00405 [WP_003503224_1]

74. L-valine transport via ABC system (VALabc)
   ATP [cytosol] + H2O [cytosol] + L-Valine [extracellular space] -> ADP [cytosol] + H+ [cytosol] + Phosphate [cytosol] + L-Valine [cytosol]
   Genes: QMP28_RS21055 [WP_003497733_1] and QMP28_RS12525 [WP_003504114_1] and QMP28_RS12520 [WP_003504116_1] and QMP28_RS12515 [WP_003504118_1] and WP_003504120.1

75. L valine reversible transport via proton symport (VALt2r)
   H+ [extracellular space] + L-Valine [extracellular space] <-> H+ [cytosol] + L-Valine [cytosol]
   Genes: WP_003501602.1 or (WP_003501871.1 and WP_009295788.1)

76. D-xylose transport via ABC system (XYLabc)
   ATP [cytosol] + H2O [cytosol] + D-Xylose [extracellular space] -> ADP [cytosol] + H+ [cytosol] + Phosphate [cytosol] + D-Xylose [cytosol]
   Genes: QMP28_RS18045 [WP_003499891_1] and QMP28_RS16425 [WP_003500363_1] and WP_024739476.1

77. Calcium efflux  via ABC system (CA2abc1), EC 3.6.3, 3.6.3.8
   ATP [cytosol] + Calcium [cytosol] + H2O [cytosol] -> ADP [cytosol] + H+ [cytosol] + Phosphate [cytosol] + Calcium [extracellular space]
   Genes: WP_003501204.1

78. Citrate transport in via Ca complex (CITt14)
   Calcium [extracellular space] + Citrate [extracellular space] + H+ [extracellular space] -> Calcium [cytosol] + Citrate [cytosol] + H+ [cytosol]
   Genes: QMP28_RS08905 [WP_003498966_1]

79. Citrate transport in via Zn complex (CITt15)
   Citrate [extracellular space] + H+ [extracellular space] + Zinc [extracellular space] -> Citrate [cytosol] + H+ [cytosol] + Zinc [cytosol]
   Genes: QMP28_RS08905 [WP_003498966_1]

80. Zinc transport out via antiport (ZN2t4)
   Zinc [cytosol] + H+ [extracellular space] + Potassium [extracellular space] -> H+ [cytosol] + Potassium [cytosol] + Zinc [extracellular space]
   Genes: WP_003498025.1

81. Zinc transport via ABC system (ZNabc), EC 3.6.3.5
   ATP [cytosol] + H2O [cytosol] + Zinc [extracellular space] -> ADP [cytosol] + H+ [cytosol] + Phosphate [cytosol] + Zinc [cytosol]
   Genes: WP_003499342.1 and WP_003499345.1 and WP_044911500.1